# Cardiolipin Biosynthesis CL(8:0/10:0/i-12:0/a-13:0) (SMP0306521)

Organism: Mus musculus
Category: Metabolite Pathway / Metabolic

## Summary
Cardiolipin (CL) is an important component of the inner mitochondrial membrane where it constitutes about 20% of the total lipid composition. It is essential for the optimal function of numerous enzymes that are involved in mitochondrial energy metabolism (Wikipedia). Cardiolipin biosynthesis occurs mainly in the mitochondria, but there also exists an alternative synthesis route for CDP-diacylglycerol that takes place in the endoplasmic reticulum. This second route may supplement this pathway. All membrane-localized enzymes are coloured dark green in the image. First, dihydroxyacetone phosphate (or glycerone phosphate) from glycolysis is used by the cytosolic enzyme glycerol-3-phosphate dehydrogenase [NAD(+)] to synthesize sn-glycerol 3-phosphate. Second, the mitochondrial outer membrane enzyme glycerol-3-phosphate acyltransferase esterifies an acyl-group to the sn-1 position of sn-glycerol 3-phosphate to form 1-acyl-sn-glycerol 3-phosphate (lysophosphatidic acid or LPA). Third, the enzyme 1-acyl-sn-glycerol-3-phosphate acyltransferase converts LPA into phosphatidic acid (PA or 1,2-diacyl-sn-glycerol 3-phosphate) by esterifying an acyl-group to the sn-2 position of the glycerol backbone. PA is then transferred to the inner mitochondrial membrane to continue cardiolipin synthesis. Fourth, magnesium-dependent phosphatidate cytidylyltransferase catalyzes the conversion of PA into CDP-diacylglycerol. Fifth, CDP-diacylglycerol--glycerol-3-phosphate 3-phosphatidyltransferase synthesizes phosphatidylglycerophosphate (PGP). Sixth, phosphatidylglycerophosphatase and protein-tyrosine phosphatase dephosphorylates PGP to form phosphatidylglycerol (PG). Last, cardiolipin synthase catalyzes the synthesis of cardiolipin by transferring a phosphatidyl group from a second CDP-diacylglycerol to PG. It requires a divalent metal cation cofactor.

## References
PMID 3027100, PMID 3755721, PMID 3015943, PMID 1721057, PMID 16682971, PMID 16141072